Phosphonate and phosphinate metabolism in an organism or community that the file does not name
Subsystem of Pseudomonas_E_yamanorum_MAG_01_testmultiplegenomes (TheMEMOLab/SalmonMicrobialGenomeAtlas_SMGA), a genome-scale metabolic model of an organism or community that the file does not name. It holds 4 reactions and 8 genes.
The model file names no subsystems; reactions are grouped by the subsystem or pathway that their identifiers have in BiGG, VMH, KEGG or MetaCyc, so a group may be only a fragment of its pathway.

1. 2 Aminoethylphosphonate pyruvate aminotransferase, EC 2.6.1.37
   Pyruvate + 2 Aminoethyl phosphonate <=> L-Alanine + ppaca  (cytosol)
   Genes: Pseudomonas_E_yamanorum_MAG_01__testmultiplegenomes.RAST.CDS.1316

2. 2 Phosphonoacetaldehyde phosphonohydrolase, EC 3.11.1.1
   H2O + ppaca => H+ + Phosphate + Acetaldehyde  (cytosol)
   Genes: Pseudomonas_E_yamanorum_MAG_01__testmultiplegenomes.RAST.CDS.1317 or Pseudomonas_E_yamanorum_MAG_01__testmultiplegenomes.RAST.CDS.665

3. RXN0 6732c, EC 2.7.8.37
   ATP + (methyl)phosphonate => Adenine + RPnTP  (cytosol)
   Genes: Pseudomonas_E_yamanorum_MAG_01__testmultiplegenomes.RAST.CDS.2285 or Pseudomonas_E_yamanorum_MAG_01__testmultiplegenomes.RAST.CDS.2286 or Pseudomonas_E_yamanorum_MAG_01__testmultiplegenomes.RAST.CDS.2289 or Pseudomonas_E_yamanorum_MAG_01__testmultiplegenomes.RAST.CDS.2284

4. RXN0 6733c, EC 3.6.1.63
   H2O + RPnTP => 2 H+ + Diphosphate + 1-O-(methylphosphinato)-5-O-phosphonato-alpha-D-ribofuranose  (cytosol)
   Genes: Pseudomonas_E_yamanorum_MAG_01__testmultiplegenomes.RAST.CDS.2290